One subsystem of Pseudomonas_mandelii (AuReMe/HoloInteract), a genome-scale metabolic model of Pseudomonas mandelii: 6 reactions and 7 genes.

- UDP-N-acetyl-α-D-glucosamine + a (3R)-3-hydroxydecanoyl-[acp] → UDP-3-O-[(3R)-3-hydroxydecanoyl]-N-acetyl-α-D-glucosamine + a soluble [acyl-carrier protein] in the cytosol. acyl-ACP--UDP-N-acetylglucosamine O-acyltransferase, encoded by K3369_RS06905.
- UDP-3-O-[(3R)-3-hydroxydecanoyl]-N-acetyl-α-D-glucosamine + H2O → UDP-3-O-[(3R)-3-hydroxydecanoyl]-α-D-glucosamine + acetate in the cytosol. UDP-3-O-acyl-N-acetylglucosamine deacetylase, encoded by K3369_RS26065.
- a (3R)-3-hydroxydodecanoyl-[acp] + UDP-3-O-[(3R)-3-hydroxydecanoyl]-α-D-glucosamine → UDP-2-N-[(3R)-3-hydroxydodecanoyl]-3-O-[(3R)-3-hydroxydecanoyl]-α-D-glucosamine + a soluble [acyl-carrier protein] + H+ in the cytosol. UDP-3-O-(3-hydroxymyristoyl)glucosamine N-acyltransferase, encoded by K3369_RS06895.
- lipid X (P. putida) + UDP-2-N-[(3R)-3-hydroxydodecanoyl]-3-O-[(3R)-3-hydroxydecanoyl]-α-D-glucosamine → lipid A disaccharide (P. putida) + UDP + H+ in the cytosol. lipid-A-disaccharide synthase, encoded by K3369_RS06910.
- lipid A disaccharide (P. putida) + ATP → lipid IVA (P. putida) + ADP + H+ in the cytosol. tetraacyldisaccharide 4'-kinase, encoded by K3369_RS08880.
- UDP-2-N-[(3R)-3-hydroxydodecanoyl]-3-O-[(3R)-3-hydroxydecanoyl]-α-D-glucosamine + H2O → lipid X (P. putida) + UMP + 2 H+ in the cytosol. UDP-2,3-diacylglucosamine diphosphatase, encoded by (K3369_RS11220) or (K3369_RS08710).

Genes: K3369_RS08880, K3369_RS06910, K3369_RS11220, K3369_RS08710, K3369_RS06895, K3369_RS26065, K3369_RS06905

Subsystem: lipid IVA biosynthesis (P. putida)